Path2Models BMID000000141887: N-Glycan biosynthesis
Organism: Frankia alni (strain ACN14a)
1 reaction and 4 genes.
The model assigns no subsystems; reactions are grouped by the KEGG pathway of their KEGG reaction, so a group may be only a fragment of its pathway. Arrows are two-way because the pipeline did not curate directions.

- H(+) + GDP-alpha-D-mannose + Dolichyl phosphate ⇌ Dolichyl phosphate D-mannose + GDP(2-) in the intracellular. GDPmannose:dolichyl-phosphate O-beta-D-mannosyltransferase (EC 2.4.1.83), encoded by FRAAL1592 or FRAAL3770 or FRAAL5056 or FRAAL6118. KEGG R01009.

Genes: FRAAL1592, FRAAL3770, FRAAL5056, FRAAL6118